One subsystem of Listeria_monocytogenes_SLCC_7179 (opencobra/cobratoolbox), a genome-scale metabolic model of Listeria monocytogenes: 19 reactions and 15 genes.

reaction | equation | compartment | EC | gene rule | PMID
Methyltransferase | H+ + S-Adenosyl-L-homocysteine + 5 Methyltetrahydropteroyltri L glutamate <-> S-Adenosyl-L-methionine + Tetrahydropteroyltri L glutamate | cytosol | - | 879090.7.peg.1657 | -
S-adenosylhomocysteine nucleosidase reversible | H2O + S-Adenosyl-L-homocysteine <-> Adenine + S-Ribosyl-L-homocysteine | cytosol | 3.2.2.9 | 879090.7.peg.1469 and 879090.7.peg.1469 | -
S-ribosylhomocysteine cleavage enzyme | S-Ribosyl-L-homocysteine -> L-homocysteine + 4,5-dihydroxy-2,3-pentanedione | cytosol | 4.4.1.21 | 879090.7.peg.1261 | -
O-Acetyl-L-homoserine acetate-lyase | O-Acetyl-L-homoserine + Reduced thioredoxin + thiosulfate(2-) <-> H+ + acetate + L-homocysteine + Oxidized thioredoxin + Sulfite | cytosol | - | 879090.7.peg.1656 or 879090.7.peg.573 | -
cysteine synthase (Thiosulfate) | Reduced thioredoxin + thiosulfate(2-) + O-Acetyl-L-serine <-> H+ + acetate + Oxidized thioredoxin + Sulfite + L-cysteine | cytosol | - | 879090.7.peg.221 | -
Cysteine Desulfhydrase | H2O + L-cysteine -> pyruvate + Ammonium + Hydrogen sulfide | cytosol | 4.4.1.1, 4.4.1.28, 4.4.1.8 | 879090.7.peg.1655 | -
O-acetylhomoserine (thiol)-lyase | O-Acetyl-L-homoserine + Hydrogen sulfide -> H+ + acetate + L-homocysteine | cytosol | 2.5.1.49 | 879090.7.peg.1656 or 879090.7.peg.573 | -
5 methyltetrahydropteroyltriglutamate homocysteine S methyltransferase | 5 Methyltetrahydropteroyltri L glutamate + L-homocysteine -> Tetrahydropteroyltri L glutamate + L-methionine | cytosol | - | 879090.7.peg.1657 or 879090.7.peg.825 | -
methionine adenosyltransferase | H2O + ATP + L-methionine -> phosphate + S-Adenosyl-L-methionine + Diphosphate | cytosol | 2.5.1.6 | 879090.7.peg.1640 | -
cysteine synthase | Hydrogen sulfide + O-Acetyl-L-serine -> H+ + acetate + L-cysteine | cytosol | 2.5.1.47, 2.5.1.65 | 879090.7.peg.221 | -
O-Acetyl-L-homoserine succinate-lyase (adding cysteine) | O-Acetyl-L-homoserine + L-cysteine -> H+ + acetate + L-cystathionine | cytosol | 2.5.1.48 | 879090.7.peg.1656 | -
cystathionine b-lyase | H2O + L-cystathionine -> pyruvate + Ammonium + L-homocysteine | cytosol | 4.4.1.8 | 879090.7.peg.1655 | -
O-succinylhomoserine lyase reversible | L-cysteine + O-Succinyl-L-homoserine <-> H+ + Succinate + L-cystathionine | cytosol | - | 879090.7.peg.1656 | -
O-succinylhomoserine lyase (elimination), reversible | H2O + O-Succinyl-L-homoserine <-> H+ + 2-Oxobutanoate + Ammonium + Succinate | cytosol | 2.5.1.48, 4.2.99.9, 4.3.1 | 879090.7.peg.1656 | -
O-succinylhomoserine lyase (H2S), irreversible | Hydrogen sulfide + O-Succinyl-L-homoserine -> H+ + L-homocysteine + Succinate | cytosol | 2.5.1.-, 2.5.1.48 | 879090.7.peg.1656 | -
homoserine O-trans-acetylase | Acetyl-CoA + L-homoserine <-> CoA + O-Acetyl-L-homoserine | cytosol | 2.3.1.31 | 879090.7.peg.572 | -
Serine acetyltransferase (EC 2.3.1.30) | Acetyl-CoA + L-serine -> CoA + O-Acetyl-L-serine | cytosol | - | 879090.7.peg.238 or 879090.7.peg.997 | -
2-keto-4-methylthiobutyrate transamination | L-glutamate(1-) + 2-keto-4-methylthiobutyrate -> 2-Oxoglutarate + L-methionine | cytosol | 2.6.1.5, 2.6.1.57 | 879090.7.peg.283 | -
L-serine ammonia-lyase Glycine, serine and threonine metabolism EC:4.3.1.17 | L-serine -> pyruvate + Ammonium | cytosol | - | 879090.7.peg.1789 and 879090.7.peg.1790 | -

Genes: 879090.7.peg.1657, 879090.7.peg.1469, 879090.7.peg.1656, 879090.7.peg.573, 879090.7.peg.1655, 879090.7.peg.221, 879090.7.peg.572, 879090.7.peg.1640, 879090.7.peg.825, 879090.7.peg.1261, 879090.7.peg.238, 879090.7.peg.997, 879090.7.peg.283, 879090.7.peg.1789, 879090.7.peg.1790

Subsystem: Methionine and cysteine metabolism